Cell wall biosynthesis in Streptococcus cristatus LRIIBV4
Subsystem of AGORA2 Streptococcus cristatus LRIIBV4, a genome-scale metabolic model of Streptococcus cristatus LRIIBV4, version 2.01. It holds 48 reactions and 22 genes.

1. CDP-glycerol polyglycerophosphate glycerophosphotransferase
   N-Acetyl-beta-D-mannosaminyl-1,4-N-acetyl-D- glucosaminyldiphosphoundecaprenol + 45 CDPglycerol ⇌ 45 CMP + 45 H+ + Prenol-45n teichoic acid  (cytosol)

2. D-alanine-polyphosphoribitol ligase
   45 D-alanine + 45 ATP + Prenol-45n teichoic acid → 45 AMP + 45 H2O + 45 Diphosphate + Prenol-45n teichoic acid-alanine substituted  (cytosol)
   Genes: ADF95_RS10030 and ADF95_RS10035 and ADF95_RS10025 and ADF95_RS10020

3. Teichoic acid D-alanine substituted export
   Peptidoglycan polymer (n-1 subunits) + Prenol-45n teichoic acid-alanine substituted ⇌ glycerol teichoic acid (n=45), linked, D-ala substituted + Undecaprenyl phosphate  (cytosol)

4. UDP-N-acetylglucosamine:undecaprenylphosphate N-acetylglucosamine -1-phosphate transferase, EC 2.7.8.33
   UDP-N-acetyl-alpha-D-glucosamine(2-) + Undecaprenyl phosphate → UMP + Undecaprenyl diphospho N-acetyl-glucosamine  (cytosol)
   Genes: ADF95_RS09490

5. Minor teichoic acid synthesis (n=30)
   H2O + 30 UDP-N-acetyl-D-galactosamine(2-) + 30 UDPglucose ⇌ minor teichoic acid (acetylgalactosamine glucose phosphate, n=30) + 30 UDP + 30 UMP  (cytosol)

6. teichuronic acid n=45 unlinked GalNAc-GlcA repeated
   45 UDP-N-acetyl-D-galactosamine(2-) + 45 UDP-D-glucuronate ⇌ 45 H+ + teichuronic acid (GlcA + GalNac, 45 repeating unit) + 45 UDP + 45 UMP  (cytosol)
   Genes: unknown genes and ADF95_RS00305

7. phospho-N-acetylmuramoyl-pentapeptide-transferase (gamma-glutamate), EC 2.7.8.13
   UDP-N-acetylmuramoyl-L-alanyl-gamma-D-glutamyl-L-lysyl-D-alanyl-D-alanine + Undecaprenyl phosphate → Undecaprenyl-diphospho-N-acetylmuramoyl-L-alanyl-gamma-D-glutamyl-L-lysyl-D-alanyl-D-alanine + UMP  (cytosol)
   Genes: ADF95_RS08870

8. UDP-N-acetylglucosamine-N-acetylmuramyl-(pentapeptide)pyrophosphoryl-undecaprenol N-acetylglucosamine transferase, EC 2.4.1.227
   Undecaprenyl-diphospho-N-acetylmuramoyl-L-alanyl-gamma-D-glutamyl-L-lysyl-D-alanyl-D-alanine + UDP-N-acetyl-alpha-D-glucosamine(2-) → H+ + Undecaprenyl-diphospho-N-acetylmuramoyl-(N-acetylglucosamine)-L-alanyl-gamma-D-glutamyl-L-lysyl-D-alanyl-D-alanine + UDP  (cytosol)
   Genes: ADF95_RS02515

9. glutamine synthetase (uaaGgla), EC 6.3.1.2
   ATP + Ammonium + Undecaprenyl-diphospho-N-acetylmuramoyl-(N-acetylglucosamine)-L-alanyl-gamma-D-glutamyl-L-lysyl-D-alanyl-D-alanine → ADP + H+ + phosphate + Undecaprenyl-diphospho-N-acetylmuramoyl-(N-acetylglucosamine)-L-alanyl-D-isoglutaminyl-L-lysyl-D-alanyl-D-alanine  (cytosol)
   Genes: ADF95_RS05970

10. phospho-N-acetylmuramoyl-pentapeptide-transferase (meso-2,6-diaminopimelate), EC 2.7.8.13
   Undecaprenyl phosphate + UDP-N-acetylmuramoyl-L-alanyl-D-glutamyl-meso-2,6-diaminopimeloyl-D-alanyl-D-alanine → Undecaprenyl-diphospho-N-acetylmuramoyl-L-alanyl-D-glutamyl-meso-2,6-diaminopimeloyl-D-alanyl-D-alanine + UMP  (cytosol)
   Genes: ADF95_RS08870

11. UDP-N-acetylglucosamine-N-acetylmuramyl-(pentapeptide)pyrophosphoryl-undecaprenol N-acetylglucosamine transferase, EC 2.4.1.227
   UDP-N-acetyl-alpha-D-glucosamine(2-) + Undecaprenyl-diphospho-N-acetylmuramoyl-L-alanyl-D-glutamyl-meso-2,6-diaminopimeloyl-D-alanyl-D-alanine → H+ + Undecaprenyl-diphospho-N-acetylmuramoyl-(N-acetylglucosamine)-L-ala-D-glu-meso-2,6-diaminopimeloyl-D-ala-D-ala + UDP  (cytosol)
   Genes: ADF95_RS02515

12. glutamine synthetase (uaagmda), EC 6.3.1.2
   ATP + Ammonium + Undecaprenyl-diphospho-N-acetylmuramoyl-(N-acetylglucosamine)-L-ala-D-glu-meso-2,6-diaminopimeloyl-D-ala-D-ala → ADP + H+ + phosphate + Undecaprenyl-diphospho-N-acetylmuramoyl-(N-acetylglucosamine)-L-alanyl-D-glutaminyl-meso-2,6-diaminopimeloyl-D-alanyl-D-alanine  (cytosol)
   Genes: ADF95_RS05970

13. Peptidoglycan subunit synthesis
   Peptidoglycan polymer (n-1 subunits) + H+ + Undecaprenyl-diphospho-N-acetylmuramoyl-(N-acetylglucosamine)-L-ala-D-glu-meso-2,6-diaminopimeloyl-D-ala-D-ala → Peptidoglycan polymer (n subunits) + CO2 + Undecaprenyl diphosphate  (cytosol)
   Genes: ADF95_RS00070 or ADF95_RS04320 or ADF95_RS00405

14. undecaprenyl-diphosphatase, EC 3.6.1.27
   H2O + Undecaprenyl diphosphate → H+ + phosphate + Undecaprenyl phosphate  (cytosol)
   Genes: ADF95_RS09500

15. Teichoic acid glucose substituted export
   Peptidoglycan polymer (n-1 subunits) + Prenol-45n teichoic acid-glucose substituted ⇌ glycerol teichoic acid (n=45), linked, glucose substituted + Undecaprenyl phosphate  (cytosol)

16. Teichoic acid unsubstituted export
   Peptidoglycan polymer (n-1 subunits) + Prenol-45n teichoic acid ⇌ glycerol teichoic acid (n=45), linked, unsubstituted + Undecaprenyl phosphate  (cytosol)

17. Polyglycerol-phosphate alpha-glucosyltransferase
   Prenol-45n teichoic acid + 45 UDPglucose ⇌ 45 H+ + Prenol-45n teichoic acid-glucose substituted + 45 UDP  (cytosol)

18. glucosamine-1-phosphate N-acetyltransferase, EC 2.3.1.157
   Acetyl-CoA + D-Glucosamine 1-phosphate → N-Acetyl-D-glucosamine 1-phosphate + CoA + H+  (cytosol)
   Genes: ADF95_RS08830 and ADF95_RS08830

19. glutamine synthetase (uaaAgld), EC 6.3.1.2
   ATP + Ammonium + Undecaprenyl-diphospho-N-acetylmuramoyl-(N-acetylglucosamine)-L-alanyl-D-glutamyl-L-lysyl-D-alanyl-D-alanine → ADP + H+ + phosphate + Undecaprenyl-diphospho-N-acetylmuramoyl-(N-acetylglucosamine)-L-alanyl-D-glutaminyl-L-lysyl-D-alanyl-D-alanine  (cytosol)
   Genes: ADF95_RS05970

20. Hexadecanoyl(palmitoyl)-glycerol-3-phosphate O-acyltransferase
   Glycerol 3-phosphate + fa6coa,Iso-C16:0 CoA Isohexadecanoyl-CoA ⇌ 1-hexadecanoyl-sn-glycerol 3-phosphate + CoA  (cytosol)
   Genes: ADF95_RS03335 and ADF95_RS09075

21. phosphoglucosamine mutase, EC 5.4.2.10
   D-Glucosamine 1-phosphate ⇌ D-Glucosamine 6-phosphate  (cytosol)
   Genes: ADF95_RS01045

22. Stearoyl-glycerol-3-phosphate O-acyltransferase
   Glycerol 3-phosphate + Stearoyl-CoA (n-C18:0CoA) → 1-octadecanoyl-sn-glycerol 3-phosphate + CoA  (cytosol)
   Genes: ADF95_RS09075 and ADF95_RS03335

23. Tetradecanoyl-CoA(myristoyl)-glycerol-3-phosphate O-acyltransferase
   Glycerol 3-phosphate + Tetradecanoyl-CoA (n-C14:0CoA) ⇌ 1-tetradecanoyl-sn-glycerol 3-phosphate + CoA  (cytosol)
   Genes: ADF95_RS03335 and ADF95_RS09075

24. DTDP-4-Dehydrorhamnose 3, 5-Epimerase, EC 5.1.3.13
   dTDP-4-dehydro-6-deoxy-alpha-D-glucose(2-) → dTDP-4-dehydro-6-deoxy-L-mannose(2-)  (cytosol)
   Genes: ADF95_RS06535

25. Myristoyl-lipoteichoic acid synthesis n=24 unlinked D-alanine substituted
   24 D-alanine + 24 ATP + Myristoyllipoteichoic acid (n=24), linked, unsubstituted → 24 AMP + 24 H2O + Myristoyllipoteichoic acid (n=24), linked, D-alanine substituted + 24 Diphosphate  (cytosol)
   Genes: ADF95_RS10020

26. Palmitoyl-lipoteichoic acid synthesis n=24 unlinked D-alanine substituted
   24 D-alanine + 24 ATP + Palmitoyllipoteichoic acid (n=24), linked, unsubstituted → 24 AMP + 24 H2O + Palmitoyllipoteichoic acid (n=24), linked, D-alanine substituted + 24 Diphosphate  (cytosol)
   Genes: ADF95_RS10020

27. Stearoyl-lipoteichoic acid synthesis n=24 unlinked D-alanine substituted
   24 D-alanine + 24 ATP + Stearoyllipoteichoic acid (n=24), linked, unsubstituted → 24 AMP + 24 H2O + 24 Diphosphate + Stearoyllipoteichoic acid (n=24), linked, D-alanine substituted  (cytosol)
   Genes: ADF95_RS10020

28. Anteisopentadecanoyl-lipoteichoic acid synthesis n=24 unlinked D-alanine substituted
   Anteisopentadecanoyllipoteichoic acid (n=24), linked, unsubstituted + 24 D-alanine + 24 ATP → Anteisopentadecanoyllipoteichoic acid (n=24), linked, D-alanine substituted + 24 AMP + 24 H2O + 24 Diphosphate  (cytosol)
   Genes: ADF95_RS10020

29. Anteisoheptadecanoyl-lipoteichoic acid synthesis n=24 unlinked D-alanine substituted
   Anteisoheptadecanoyllipoteichoic acid (n=24), linked, unsubstituted + 24 D-alanine + 24 ATP → Anteisoheptadecanoyllipoteichoic acid (n=24), linked, D-alanine substituted + 24 AMP + 24 H2O + 24 Diphosphate  (cytosol)
   Genes: ADF95_RS10020

30. Isotetradecanoyl-lipoteichoic acid synthesis n=24 unlinked D-alanine substituted
   24 D-alanine + 24 ATP + Isotetradecanoyllipoteichoic acid (n=24), linked, unsubstituted → 24 AMP + 24 H2O + Isotetradecanoyllipoteichoic acid (n=24), linked, D-alanine substituted + 24 Diphosphate  (cytosol)
   Genes: ADF95_RS10020

31. Isopentadecanoyl-lipoteichoic acid synthesis n=24 unlinked D-alanine substituted
   24 D-alanine + 24 ATP + Isopentadecanoyllipoteichoic acid (n=24), linked, unsubstituted → 24 AMP + 24 H2O + Isopentadecanoyllipoteichoic acid (n=24), linked, D-alanine substituted + 24 Diphosphate  (cytosol)
   Genes: ADF95_RS10020

32. Isohexadecanoyl-lipoteichoic acid synthesis n=24 unlinked D-alanine substituted
   24 D-alanine + 24 ATP + Isohexadecanoyllipoteichoic acid (n=24), linked, unsubstituted → 24 AMP + 24 H2O + Isohexadecanoyllipoteichoic acid (n=24), linked, D-alanine substituted + 24 Diphosphate  (cytosol)
   Genes: ADF95_RS10020

33. Isoheptadecanoyl-lipoteichoic acid synthesis n=24 unlinked D-alanine substituted
   24 D-alanine + 24 ATP + Isoheptadecanoyllipoteichoic acid (n=24), linked, unsubstituted → 24 AMP + 24 H2O + Isoheptadecanoyllipoteichoic acid (n=24), linked, D-alanine substituted + 24 Diphosphate  (cytosol)
   Genes: ADF95_RS10020

34. myristoyl-lipoteichoic acid synthesis (n=24), linked, N-acetylglucosamine substituted, EC 2.7.8.-
   Myristoyllipoteichoic acid (n=24), linked, unsubstituted + 24 UDP-N-acetyl-alpha-D-glucosamine(2-) ⇌ 24 H+ + Myristoyllipoteichoic acid (n=24), linked, N-acetyl-D-glucosamine + 24 UDP  (cytosol)
   Genes: ADF95_RS09490

35. palmitoyl-lipoteichoic acid synthesis (n=24), linked, N-acetylglucosamine substituted, EC 2.7.8.-
   Palmitoyllipoteichoic acid (n=24), linked, unsubstituted + 24 UDP-N-acetyl-alpha-D-glucosamine(2-) ⇌ 24 H+ + Palmitoyllipoteichoic acid (n=24), linked, N-acetyl-D-glucosamine + 24 UDP  (cytosol)
   Genes: ADF95_RS09490

36. stearoyl-lipoteichoic acid synthesis (n=24), linked, N-acetylglucosamine substituted, EC 2.7.8.-
   Stearoyllipoteichoic acid (n=24), linked, unsubstituted + 24 UDP-N-acetyl-alpha-D-glucosamine(2-) ⇌ 24 H+ + Stearoyllipoteichoic acid (n=24), linked, N-acetyl-D-glucosamine + 24 UDP  (cytosol)
   Genes: ADF95_RS09490

37. anteisopentadecanoyl-lipoteichoic acid synthesis (n=24), linked, N-acetylglucosamine substituted, EC 2.7.8.-
   Anteisopentadecanoyllipoteichoic acid (n=24), linked, unsubstituted + 24 UDP-N-acetyl-alpha-D-glucosamine(2-) ⇌ Anteisopentadecanoyllipoteichoic acid (n=24), linked, N-acetyl-D-glucosamine + 24 H+ + 24 UDP  (cytosol)
   Genes: ADF95_RS09490

38. anteisoheptadecanoyl-lipoteichoic acid synthesis (n=24), linked, N-acetylglucosamine substituted, EC 2.7.8.-
   Anteisoheptadecanoyllipoteichoic acid (n=24), linked, unsubstituted + 24 UDP-N-acetyl-alpha-D-glucosamine(2-) ⇌ Anteisoheptadecanoyllipoteichoic acid (n=24), linked, N-acetyl-D-glucosamine + 24 H+ + 24 UDP  (cytosol)
   Genes: ADF95_RS09490

39. isotetradecanoyl-lipoteichoic acid synthesis (n=24), linked, N-acetylglucosamine substituted, EC 2.7.8.-
   Isotetradecanoyllipoteichoic acid (n=24), linked, unsubstituted + 24 UDP-N-acetyl-alpha-D-glucosamine(2-) ⇌ 24 H+ + Isotetradecanoyllipoteichoic acid (n=24), linked, N-acetyl-D-glucosamine + 24 UDP  (cytosol)
   Genes: ADF95_RS09490

40. isopentadecanoyl-lipoteichoic acid synthesis (n=24), linked, N-acetylglucosamine substituted, EC 2.7.8.-
   Isopentadecanoyllipoteichoic acid (n=24), linked, unsubstituted + 24 UDP-N-acetyl-alpha-D-glucosamine(2-) ⇌ 24 H+ + Isopentadecanoyllipoteichoic acid (n=24), linked, N-acetyl-D-glucosamine + 24 UDP  (cytosol)
   Genes: ADF95_RS09490

41. isohexadecanoyl-lipoteichoic acid synthesis (n=24), linked, N-acetylglucosamine substituted, EC 2.7.8.-
   Isohexadecanoyllipoteichoic acid (n=24), linked, unsubstituted + 24 UDP-N-acetyl-alpha-D-glucosamine(2-) ⇌ 24 H+ + Isohexadecanoyllipoteichoic acid (n=24), linked, N-acetyl-D-glucosamine + 24 UDP  (cytosol)
   Genes: ADF95_RS09490

42. isoheptadecanoyl-lipoteichoic acid synthesis (n=24), linked, N-acetylglucosamine substituted, EC 2.7.8.-
   Isoheptadecanoyllipoteichoic acid (n=24), linked, unsubstituted + 24 UDP-N-acetyl-alpha-D-glucosamine(2-) ⇌ 24 H+ + Isoheptadecanoyllipoteichoic acid (n=24), linked, N-acetyl-D-glucosamine + 24 UDP  (cytosol)
   Genes: ADF95_RS09490

43. UDP-N-acetylenolpyruvoylglucosamine reductase, EC 1.1.1.158
   H+ + NADPH + UDP-N-acetyl-3-O-(1-carboxyvinyl)-D-glucosamine → NADP+ + UDP-N-acetylmuramate  (cytosol)
   Genes: ADF95_RS04185

44. UDP-N-acetylmuramoyl-L-alanine synthetase, EC 6.3.2.8
   L-alanine + ATP + UDP-N-acetylmuramate → ADP + H+ + phosphate + UDP-N-acetylmuramoyl-L-alanine  (cytosol)
   Genes: ADF95_RS08575

45. UDP-N-acetylmuramoyl-L-alanyl-D-glutamate synthetase, EC 6.3.2.9
   ATP + D-Glutamate + UDP-N-acetylmuramoyl-L-alanine → ADP + H+ + phosphate + UDP-N-acetylmuramoyl-L-alanyl-D-glutamate  (cytosol)
   Genes: ADF95_RS02520

46. UDP-N-acetylmuramoyl-L-alanyl-D-glutamyl-meso-2,6-diaminopimelate synthetase, EC 6.3.2.13
   meso-2,6-Diaminoheptanedioate + ATP + UDP-N-acetylmuramoyl-L-alanyl-D-glutamate → ADP + H+ + phosphate + UDP-N-acetylmuramoyl-L-alanyl-D-gamma-glutamyl-meso-2,6-diaminopimelate  (cytosol)

47. UDP-N-acetylmuramoyl-L-alanyl-D-glutamyl-meso-2,6-diaminopimeloyl-D-alanyl-D-alanine synthetase, EC 6.3.2.15
   D-Alanyl-D-alanine + ATP + UDP-N-acetylmuramoyl-L-alanyl-D-gamma-glutamyl-meso-2,6-diaminopimelate → ADP + H+ + phosphate + UDP-N-acetylmuramoyl-L-alanyl-D-glutamyl-meso-2,6-diaminopimeloyl-D-alanyl-D-alanine  (cytosol)

48. Undecaprenyl diphosphate synthase, EC 2.5.1.31
   Farnesyl diphosphate + 8 Isopentenyl diphosphate → 8 Diphosphate + Undecaprenyl diphosphate  (cytosol)
   Genes: ADF95_RS08750

Genes: ADF95_RS09490, ADF95_RS10030, ADF95_RS10035, ADF95_RS10025, ADF95_RS10020, ADF95_RS08830, ADF95_RS05970, ADF95_RS03335, ADF95_RS09075, ADF95_RS08870, ADF95_RS00070, ADF95_RS04320, ADF95_RS00405, ADF95_RS01045, ADF95_RS06535, ADF95_RS00305, ADF95_RS02515, ADF95_RS02520, ADF95_RS08575, ADF95_RS04185, ADF95_RS09500, ADF95_RS08750